Coxiella burnetii RSA 493 SEED model (ModelSEED/ProjectNotebooks): Glycolysis and Gluconeogenesis
Organism: Coxiella burnetii RSA 493
4 reactions and 4 genes.

1. D-Glyceraldehyde-3-phosphate:NAD+ oxidoreductase(phosphorylating) (rxn00781), EC 1.2.1.12
   NAD + Phosphate + Glyceraldehyde3-phosphate <-> NADH + 1,3-Bisphospho-D-glycerate  (cytosol)
   Genes: peg.1707

2. ATP:3-phospho-D-glycerate 1-phosphotransferase (rxn01100), EC 2.7.2.3
   ATP + H+ + 3-Phosphoglycerate <-> ADP + 1,3-Bisphospho-D-glycerate  (cytosol)
   Genes: peg.1706

3. 2-Phospho-D-glycerate 2,3-phosphomutase (rxn01106), EC 5.4.2.1
   2-Phospho-D-glycerate <-> 3-Phosphoglycerate  (cytosol)
   Genes: peg.1463

4. 2-Phospho-D-glycerate hydro-lyase (rxn00459), EC 4.2.1.11
   2-Phospho-D-glycerate <-> H2O + Phosphoenolpyruvate  (cytosol)
   Genes: peg.1600

Genes: peg.1707, peg.1463, peg.1600, peg.1706